GCA_000026225.1 (dienerlab/2026_strain_course): (S)-propane-1,2-diol degradation
Organism: an organism or community that the file does not name
27 reactions and 26 genes.

- ATP + Acetate <-> ADP + Acetylphosphate in the cytosol. ATP:acetate phosphotransferase (EC 2.7.2.15, 2.7.2.1), encoded by CU928158_2_1142 or CU928158_2_1918 or CU928158_2_659 or CU928158_2_660 or CU928158_2_809. KEGG R00315; MetaNetX MNXR95269.
- NAD + Ethanol <-> H+ + NADH + Acetaldehyde in the cytosol. Ethanol:NAD+ oxidoreductase (EC 1.1.1.1), encoded by CU928158_2_1405 or CU928158_2_1488 or CU928158_2_1617 or CU928158_2_1886 or CU928158_2_3405 or CU928158_2_3656 or CU928158_2_667. KEGG R00754; MetaNetX MNXR95725.
- NAD + Glycerol <-> H+ + NADH + D-Glyceraldehyde in the cytosol. Glycerol:NAD+ oxidoreductase (EC 1.1.1.1), encoded by CU928158_2_1405 or CU928158_2_1488 or CU928158_2_1617 or CU928158_2_1704 or CU928158_2_1886 or CU928158_2_218 or CU928158_2_2475 or CU928158_2_2540 or CU928158_2_2797 or CU928158_2_2806 or CU928158_2_3405 or CU928158_2_3656 or CU928158_2_667. KEGG R01036; MetaNetX MNXR95709.
- ATP + Propionate <-> ADP + Propionyl phosphate in the cytosol. ATP:propanoate phosphotransferase (EC 2.7.2.15, 2.7.2.1), encoded by CU928158_2_1142 or CU928158_2_1918 or CU928158_2_659 or CU928158_2_660 or CU928158_2_809. KEGG R01353; MetaNetX MNXR106946.
- Phosphate + Propionyl-CoA <-> CoA + Propionyl phosphate in the cytosol. propanoyl-CoA:phosphate propanoyltransferase (EC 2.3.1.222), encoded by CU928158_2_1890 or CU928158_2_1908 or CU928158_2_662 or CU928158_2_808. KEGG R00921; MetaNetX MNXR102416.
- ATP + Butyrate <-> ADP + Butanoylphosphate in the cytosol. ATP:butanoate 1-phosphotransferase (EC 2.7.2.7, 2.7.2.1, 2.7.2.15, 2.7.2.14), encoded by CU928158_2_659 or CU928158_2_660 or CU928158_2_809. KEGG R01688; MetaNetX MNXR107122.
- NAD + Retinol <-> H+ + NADH + Retinal in the cytosol. Retinol:NAD+ oxidoreductase (EC 1.1.1.1), encoded by CU928158_2_1405 or CU928158_2_1488 or CU928158_2_1617 or CU928158_2_1886 or CU928158_2_3405 or CU928158_2_3656 or CU928158_2_667. KEGG R02124; MetaNetX MNXR103439.
- NADH + Mevaldate -> NAD + Mevalonic acid in the cytosol. (R)-Mevalonate:NAD+ oxidoreductase (EC 1.1.1.1), encoded by CU928158_2_1405 or CU928158_2_1488 or CU928158_2_1617 or CU928158_2_1886 or CU928158_2_3405 or CU928158_2_3656 or CU928158_2_667. KEGG R02246; MetaNetX MNXR107403.
- 1,2-Propanediol -> H2O + Propanal in the cytosol. Propane-1,2-diol hydro-lyase (EC 4.2.1.28), encoded by CU928158_2_1901 and CU928158_2_1902 and CU928158_2_1903. KEGG R02376; MetaNetX MNXR107474.
- H+ + NADH + Propanal <-> NAD + Optal in the cytosol. Propane-1,3-diol:NAD+ 1-oxidoreductase (EC 1.1.1.1), encoded by CU928158_2_1405 or CU928158_2_1488 or CU928158_2_1617 or CU928158_2_1886 or CU928158_2_3405 or CU928158_2_3656 or CU928158_2_667. KEGG R02377; MetaNetX MNXR95727.
- NAD + CoA + Propanal <-> H+ + NADH + Propionyl-CoA in the cytosol. propanal:NAD+ oxidoreductase (CoA-acylating) (EC 1.2.1.87), encoded by CU928158_2_1912. KEGG R09097; MetaNetX MNXR101664.
- NAD + 2-phenylethanol <-> H+ + NADH + alpha-Tolualdehyde in the cytosol. Phenylethylalcohol:NAD+ oxidoreductase (EC 1.1.1.1), encoded by CU928158_2_1405 or CU928158_2_1488 or CU928158_2_1617 or CU928158_2_1886 or CU928158_2_3405 or CU928158_2_3656 or CU928158_2_667. KEGG R02611; MetaNetX MNXR95722.
- H+ + ATP + Isobutyrate <-> ADP + 2-Methylpropionyl phosphate in the cytosol. ATP:branched-chain-fatty-acid 1-phosphotransferase (EC 2.7.2.7, 2.7.2.1, 2.7.2.15, 2.7.2.14), encoded by CU928158_2_659 or CU928158_2_660 or CU928158_2_809. KEGG R04002; MetaNetX MNXR108581.
- NAD + Tyrosol <-> H+ + NADH + 4-Hydroxyphenylacetaldehyde in the cytosol. 4-Hydroxyphenylethanol:NAD+ oxidoreductase (EC 1.1.1.1), encoded by CU928158_2_1405 or CU928158_2_1488 or CU928158_2_1617 or CU928158_2_1886 or CU928158_2_3405 or CU928158_2_3656 or CU928158_2_667. KEGG R04304; MetaNetX MNXR108795.
- NAD + 5beta-Cholestane-3alpha,7alpha,26-triol <-> H+ + NADH + 3alpha,7alpha-Dihydroxy-5beta-cholestan-26-al in the cytosol. rxn03282 (EC 1.1.1.1), encoded by CU928158_2_1405 or CU928158_2_1488 or CU928158_2_1617 or CU928158_2_1886 or CU928158_2_3405 or CU928158_2_3656 or CU928158_2_667. KEGG R04805; MetaNetX MNXR109129.
- NAD + 3,4-Dihydroxyphenylethyleneglycol <-> H+ + NADH + 3,4-Dihydroxymandelaldehyde in the cytosol. 3,4-Dihydroxyphenylethyleneglycol:NAD+ oxidoreductase (EC 1.1.1.1), encoded by CU928158_2_1405 or CU928158_2_1488 or CU928158_2_1617 or CU928158_2_1886 or CU928158_2_3405 or CU928158_2_3656 or CU928158_2_667. KEGG R04880; MetaNetX MNXR94833.
- NAD + Isoamyl alcohol <-> H+ + NADH + 3-Methylbutanal in the cytosol. 3-Methylbutanol:NAD(P) oxidoreductase (EC 1.1.1.1), encoded by CU928158_2_1405 or CU928158_2_1488 or CU928158_2_1617 or CU928158_2_1886 or CU928158_2_3405 or CU928158_2_3656 or CU928158_2_667. MetaNetX MNXR95720.
- NAD + 1-Naphthalenemethanol <-> H+ + NADH + 1-Naphthaldehyde in the cytosol. 1-hydroxymethylnaphthalene:NAD+ oxidoreductase (EC 1.1.1.1), encoded by CU928158_2_1405 or CU928158_2_1488 or CU928158_2_1617 or CU928158_2_1886 or CU928158_2_3405 or CU928158_2_3656 or CU928158_2_667. KEGG R06917; MetaNetX MNXR110642.
- NAD + (2-Naphthyl)methanol <-> H+ + NADH + 2-Naphthaldehyde in the cytosol. (2-naphthyl)methanol:NAD+ oxidoreductase (EC 1.1.1.1), encoded by CU928158_2_1405 or CU928158_2_1488 or CU928158_2_1617 or CU928158_2_1886 or CU928158_2_3405 or CU928158_2_3656 or CU928158_2_667. KEGG R06927; MetaNetX MNXR110652.
- H+ + NADH + Chloral hydrate -> H2O + NAD + Trichloroethanol in the cytosol. Trichloroethanol:NAD+ oxidoreductase (EC 1.1.1.1), encoded by CU928158_2_1405 or CU928158_2_1488 or CU928158_2_1617 or CU928158_2_1886 or CU928158_2_3405 or CU928158_2_3656 or CU928158_2_667. KEGG R07105; MetaNetX MNXR110813.
- H+ + NADH + Aldophosphamide <-> NAD + Alcophosphamide in the cytosol. alcophosphamide:NAD+ oxidoreductase (EC 1.1.1.1), encoded by CU928158_2_1405 or CU928158_2_1488 or CU928158_2_1617 or CU928158_2_1886 or CU928158_2_3405 or CU928158_2_3656 or CU928158_2_667. KEGG R08281; MetaNetX MNXR111836.
- NAD + 2-Phenyl-1,3-propanediol monocarbamate <-> H+ + NADH + 3-Carbamoyl-2-phenylpropionaldehyde in the cytosol. 2-phenyl-1,3-propanediol monocarbamate:NAD+ oxidoreductase (EC 1.1.1.1), encoded by CU928158_2_1405 or CU928158_2_1488 or CU928158_2_1617 or CU928158_2_1886 or CU928158_2_3405 or CU928158_2_3656 or CU928158_2_667. KEGG R08306; MetaNetX MNXR111858.
- NAD + 4-Hydroxy-5-phenyltetrahydro-1,3-oxazin-2-one <-> H+ + NADH + 5-Phenyl-1,3-oxazinane-2,4-dione in the cytosol. 4-hydroxy-5-phenyltetrahydro-1,3-oxazin-2-one:NAD+ oxidoreductase (EC 1.1.1.1), encoded by CU928158_2_1405 or CU928158_2_1488 or CU928158_2_1617 or CU928158_2_1886 or CU928158_2_3405 or CU928158_2_3656 or CU928158_2_667. KEGG R08310; MetaNetX MNXR111862.
- NAD + trans-3-Chloro-2-propene-1-ol <-> H+ + NADH + 3-Chloroallyl aldehyde in the cytosol. trans-3-Chloro-2-propene-1-ol:NAD+ oxidoreductase (EC 1.1.1.1), encoded by CU928158_2_1405 or CU928158_2_1488 or CU928158_2_1617 or CU928158_2_1886 or CU928158_2_3405 or CU928158_2_3656 or CU928158_2_667. KEGG R05233; MetaNetX MNXR109409.
- NAD + cis-3-Chloro-2-propene-1-ol <-> H+ + NADH + cis-3-Chloroallyl aldehyde in the cytosol. cis-3-Chloro-2-propene-1-ol:NAD+ oxidoreductase (EC 1.1.1.1), encoded by CU928158_2_1405 or CU928158_2_1488 or CU928158_2_1617 or CU928158_2_1886 or CU928158_2_3405 or CU928158_2_3656 or CU928158_2_667. KEGG R05234; MetaNetX MNXR109410.
- (R)-1,2-Propanediol -> H2O + Propanal in the cytosol. propane-1,2-diol hydro-lyase (EC 4.2.1.28), encoded by CU928158_2_1901 and CU928158_2_1902 and CU928158_2_1903.
- (2S)-propane-1,2-diol -> H2O + Propanal in the cytosol. propane-1,2-diol hydro-lyase (EC 4.2.1.28), encoded by CU928158_2_1901 and CU928158_2_1902 and CU928158_2_1903.